NT5021 (franciscozorrilla/melanie_screen_GEMs): Terpenoid backbone biosynthesis
Organism: an organism or community that the file does not name
3 reactions and 1 gene.
The model file names no subsystems; reactions are grouped by the subsystem or pathway that their identifiers have in BiGG, VMH, KEGG or MetaCyc, so a group may be only a fragment of its pathway.

1. 2C-methyl-D-erythritol 2,4 cyclodiphosphate dehydratase (MECDPDH_syn)
   2-C-methyl-D-erythritol 2,4-cyclodiphosphate + NADPH → 1-hydroxy-2-methyl-2-(E)-butenyl 4-diphosphate + H2O + NADP+  (cytosol)

2. 1-hydroxy-2-methyl-2-(E)-butenyl 4-diphosphate reductase (dmpp) (DMPPS_syn), EC 1.17.1.2
   H+ + 1-hydroxy-2-methyl-2-(E)-butenyl 4-diphosphate + NADPH → Dimethylallyl diphosphate + H2O + NADP+  (cytosol)
   Genes: NZ_AP021898_1_1833

3. 1-hydroxy-2-methyl-2-(E)-butenyl 4-diphosphate reductase (ipdp) (IPDPS_syn), EC 1.17.1.2
   H+ + 1-hydroxy-2-methyl-2-(E)-butenyl 4-diphosphate + NADPH → H2O + Isopentenyl diphosphate + NADP+  (cytosol)
   Genes: NZ_AP021898_1_1833